One subsystem of Gut microbiome atlas model msp_0381, a genome-scale metabolic model of Alistipes senegalensis (metagenomic species pangenome msp_0381): 22 reactions.
The model file names no subsystems; reactions are grouped by the subsystem or pathway that their identifiers have in BiGG, VMH, KEGG or MetaCyc, so a group may be only a fragment of its pathway.

reaction | equation | compartment | EC | gene rule | PMID
serine O-acetyltransferase | Acetyl-CoA + L-Serine → CoA + O-Acetyl-L-serine | cytosol | 2.3.1.30 | - | -
O3-Acetyl-L-serine acetate-lyase (adding hydrogen sulfide) | H2S + O-Acetyl-L-serine → Acetate + H+ + L-Cysteine | cytosol | 2.5.1.47, 2.5.1.65, 4.2.99.8 | - | -
L-Cysteine L-homocysteine-lyase (deaminating) | H2O + L-Cysteine → NH3 + Pyruvate + H2S | cytosol | 4.1.99.1, 4.4.1.1, 4.4.1.8 | - | -
L-Cystine Lysteine-lyase (deaminating) | H2O + L-Cystine ⇌ NH3 + Pyruvate + Thiocysteine | cytosol | 4.4.1.1, 4.4.1.8 | - | -
O-Acetyl-L-homoserine acetate-lyase (adding methanethiol) | H2S + O-Acetyl-L-homoserine → Acetate + H+ + Homocysteine | cytosol | 2.5.1.49, 4.2.99.8, 4.2.99.10 | - | -
S-Adenosyl-L-homocysteine hydrolase | Adenosine + Homocysteine → H2O + S-Adenosyl-homocysteine | cytosol | 3.3.1.1 | - | -
S-Adenosyl-L-homocysteine homocysteinylribohydrolase | H2O + S-Adenosyl-homocysteine ⇌ Adenine + S-Ribosylhomocysteine | cytosol | 3.2.2.9 | - | -
Methylthioadenosine methylthioribohydrolase | H2O + 5-Methylthioadenosine ⇌ Adenine + 5-Methylthio-D-ribose | cytosol | 3.2.2.16, 3.2.2.9 | - | -
ATP:S5-methyl-5-thio-D-ribose 1-phosphotransferase | ATP + 5-Methylthio-D-ribose → ADP + methylthioribose-1-phosphate | cytosol | 2.7.1.100 | - | -
5-Methyltetrahydrofolate:L-homocysteine S-methyltransferase | 5-Methyltetrahydrofolate + Homocysteine → L-Methionine + Tetrahydrofolate | cytosol | 2.1.1.13, 2.1.1.14 | - | -
ATP:L-methione S-adenosyltransferase | H2O + ATP + L-Methionine ⇌ Phosphate + PPi + S-Adenosyl-L-methionine | cytosol | 2.5.1.6 | - | -
S-Adenosyl-L-methionine carboxy-lyase | S-Adenosyl-L-methionine + H+ → CO2 + S-Adenosylmethioninamine | cytosol | 4.1.1.50 | - | -
S-Adenosyl-L-methionine:DNA (cytosine-5-)-methyltransferase | S-Adenosyl-L-methionine + DNA cytosine → S-Adenosyl-homocysteine + H+ + DNA 5-methylcytosine | cytosol | 2.1.1.37 | - | -
L-Methionine methanethiol-lyase (deaminating) | H2O + L-Methionine ⇌ NH3 + 2-Oxobutyrate + MTTL | cytosol | 4.4.1.11 | - | -
L-Cysteine:2-oxoglutarate aminotransferase | 2-Oxoglutarate + L-Cysteine ⇌ L-Glutamate + Mercaptopyruvate | cytosol | 2.6.1.3, 2.6.1.1 | - | -
L-Cysteate:2-oxoglutarate aminotransferase | 2-Oxoglutarate + L-Cysteate ⇌ L-Glutamate + 3-Sulfopyruvate | cytosol | 2.6.1.1 | - | -
3-Sulfino-L-alanine:2-oxoglutarate aminotransferase | L-Glutamate + 3-Sulfinopyruvate → 2-Oxoglutarate + 3-Sulfinoalanine | cytosol | 2.6.1.1 | - | -
L-Serine hydro-lyase (deaminating) | L-Serine ⇌ H2O + Dehydroalanine | cytosol | 4.3.1.17 | - | -
Acetyl-CoA:L-homoserine O-acetyltransferase | Acetyl-CoA + L-Homoserine → CoA + O-Acetyl-L-homoserine | cytosol | 2.3.1.31 | - | -
O-Acetyl-L-homoserine acetate-lyase (adding methanethiol) | H2S2O3 + O-Acetyl-L-homoserine + trdrd → Acetate + Sulfite + Homocysteine + trdox | cytosol | 2.5.1.49 | - | -
Succinyl-CoA:L-homoserine O-succinyltransferase | Succinyl-CoA + L-Homoserine → CoA + O-Succinyl-L-homoserine | cytosol | 2.3.1.46 | - | -
L-methionine:oxidized-thioredoxin S-oxidoreductase | L-Methionine S-oxide + trdrd → H2O + L-Methionine + trdox | cytosol | 1.8.4.13, 1.8.4.14 | - | -

Subsystem: Cysteine and methionine metabolism